One subsystem of bin_15_operams (gzampieri/coco_paper), a genome-scale metabolic model of an organism or community that the file does not name: 14 reactions and 17 genes.
The model file names no subsystems; reactions are grouped by the subsystem or pathway that their identifiers have in BiGG, VMH, KEGG or MetaCyc, so a group may be only a fragment of its pathway.

- L-Aspartate + ATP <-> 4-Phospho-L-aspartate + ADP in the cytosol. Aspartate kinase (EC 2.7.2.4), encoded by bin_15_operams__27_177 or bin_15_operams__27_374.
- L-Aspartate 4-semialdehyde + Nicotinamide adenine dinucleotide phosphate + Phosphate <-> 4-Phospho-L-aspartate + H+ + Nicotinamide adenine dinucleotide phosphate - reduced in the cytosol. Aspartate-semialdehyde dehydrogenase (EC 1.2.1.11), encoded by bin_15_operams__27_176.
- L-Allo-threonine + Nicotinamide adenine dinucleotide phosphate <-> L-2-Amino-3-oxobutanoate + H+ + Nicotinamide adenine dinucleotide phosphate - reduced in the cytosol. L-allo-threonine dehydrogenase (EC 1.1.1.381), encoded by bin_15_operams__5_181.
- L-Homoserine + Nicotinamide adenine dinucleotide phosphate <-> L-Aspartate 4-semialdehyde + H+ + Nicotinamide adenine dinucleotide phosphate - reduced in the cytosol. Homoserine dehydrogenase (NADPH) (EC 1.1.1.3), encoded by bin_15_operams__27_371.
- L-Aspartate 4-semialdehyde + Pyruvate -> 2,3-Dihydrodipicolinate + H+ + 2 H2O in the cytosol. Dihydrodipicolinate synthase, encoded by bin_15_operams__1_64 or bin_15_operams__27_178 or bin_15_operams__3_110.
- 2,3-Dihydrodipicolinate + H+ + Nicotinamide adenine dinucleotide phosphate - reduced -> Nicotinamide adenine dinucleotide phosphate + 2,3,4,5-Tetrahydrodipicolinate in the cytosol. Dihydrodipicolinate reductase (NADPH) (EC 1.3.1.26), encoded by bin_15_operams__27_172.
- H2O + Succinyl-CoA + 2,3,4,5-Tetrahydrodipicolinate -> Coenzyme A + N-Succinyl-2-L-amino-6-oxoheptanedioate in the cytosol. Tetrahydrodipicolinate succinylase (EC 2.3.1.117), no gene assigned.
- 2-Oxoglutarate + N-Succinyl-LL-2,6-diaminoheptanedioate <-> L-Glutamate + N-Succinyl-2-L-amino-6-oxoheptanedioate in the cytosol. Succinyldiaminopimelate transaminase (EC 2.6.1.17), encoded by bin_15_operams__4_24.
- ATP + L-Homoserine -> ADP + H+ + O-Phospho-L-homoserine in the cytosol. Homoserine kinase (EC 2.7.1.39), encoded by bin_15_operams__27_373.
- H2O + O-Phospho-L-homoserine -> Phosphate + L-Threonine in the cytosol. Threonine synthase (EC 4.2.3.1), encoded by bin_15_operams__27_372.
- H2O + N-Succinyl-LL-2,6-diaminoheptanedioate -> LL-2,6-Diaminoheptanedioate + Succinate in the cytosol. Succinyl-diaminopimelate desuccinylase (EC 3.5.1.18), encoded by bin_15_operams__8_31 or bin_15_operams__8_38.
- LL-2,6-Diaminoheptanedioate <-> Meso-2,6-Diaminoheptanedioate in the cytosol. Diaminopimelate epimerase (EC 5.1.1.7), encoded by bin_15_operams__4_23.
- Meso-2,6-Diaminoheptanedioate + H+ -> CO2 + L-Lysine in the cytosol. Diaminopimelate decarboxylase (EC 4.1.1.20), encoded by bin_15_operams__2_42.
- H+ + L-Lysine -> 1,5-Diaminopentane + CO2 in the cytosol. Lysine decarboxylase (EC 4.1.1.18), encoded by bin_15_operams__27_232.

Genes: bin_15_operams__27_176, bin_15_operams__27_177, bin_15_operams__27_374, bin_15_operams__5_181, bin_15_operams__2_42, bin_15_operams__4_23, bin_15_operams__27_172, bin_15_operams__1_64, bin_15_operams__27_178, bin_15_operams__3_110, bin_15_operams__27_371, bin_15_operams__27_373, bin_15_operams__27_232, bin_15_operams__8_31, bin_15_operams__8_38, bin_15_operams__4_24, bin_15_operams__27_372

Subsystem: Threonine and Lysine Metabolism